Methane metabolism in Lactobacillus sp. HMSC061B07
Subsystem of Lactobacillus sp. HMSC061B07 (Tjmoutinho/Lactobacillus), a genome-scale metabolic model of Lactobacillus sp. HMSC061B07. It holds 3 reactions and 8 genes.
The model file names no subsystems; reactions are grouped by the subsystem or pathway that their identifiers have in BiGG, VMH, KEGG or MetaCyc, so a group may be only a fragment of its pathway.

- ATP + D-fructose-6-phosphate <=> ADP + H+ + D-fructose-1,6-bisphosphate in the cytosol. ATP:D-fructose-6-phosphate 1-phosphotransferase (EC 2.7.1.11), encoded by 1739373_._3_._peg_._1187 or 1739373_._3_._peg_._1466.
- H2O + D-fructose-1,6-bisphosphate => Phosphate + D-fructose-6-phosphate in the cytosol. D-Fructose-1,6-bisphosphate 1-phosphohydrolase (EC 3.1.3.11), encoded by 1739373_._3_._peg_._1695 or 1739373_._3_._peg_._1467.
- D-fructose-1,6-bisphosphate <=> Glycerone-phosphate + Glyceraldehyde3-phosphate in the cytosol. D-fructose-1,6-bisphosphate D-glyceraldehyde-3-phosphate-lyase (glycerone-phosphate-forming) (EC 4.1.2.13), encoded by 1739373_._3_._peg_._1108 or 1739373_._3_._peg_._2047 or 1739373_._3_._peg_._2085 or 1739373_._3_._peg_._2159.